One subsystem of smoment_iCW773 (sulheim/metabolite-release), a genome-scale metabolic model of Corynebacterium glutamicum ATCC 13032: 7 reactions and 13 genes.
The model file names no subsystems; reactions are grouped by the subsystem or pathway that their identifiers have in BiGG, VMH, KEGG or MetaCyc, so a group may be only a fragment of its pathway.

1. Aspartyl-tRNA synthetase, EC 6.1.1.12, 6.1.1.23
   L-Aspartate + ATP + tRNA(Asp) + 5.03154e-06 Pseudo-metabolite representing the preotein pool -> AMP + L-Aspartyl-tRNA(Asp) + Diphosphate  (cytosol)
   Genes: aspS

2. Glutaminyl-tRNA synthetase, EC 6.1.1.18
   ATP + L-Glutamine + tRNA(Gln) + 0.000319242 Pseudo-metabolite representing the preotein pool -> AMP + L-Glutaminyl-tRNA(Gln) + Diphosphate  (cytosol)
   Genes: Cgl1259 and gatC and gatA

3. Histidyl-tRNA synthetase, EC 6.1.1.21
   ATP + L-Histidine + tRNA(His) -> AMP + L-Histidyl-tRNA(His) + Diphosphate  (cytosol)
   Genes: cg1885 and cgtRNA_3576

4. Phenylalanyl-tRNA synthetase, EC 6.1.1.20
   ATP + L-Phenylalanine + tRNA(Phe) + 0.00339298 Pseudo-metabolite representing the preotein pool -> AMP + L-Phenylalanyl-tRNA(Phe) + Diphosphate  (cytosol)
   Genes: Cgl1389 and pheT

5. Seryl-tRNA synthetase (selenocystein), EC 6.1.1.11
   ATP + L-Serine + tRNA(SeCys) + 0.0143156 Pseudo-metabolite representing the preotein pool -> AMP + Diphosphate + L-Seryl-tRNA(Ser)  (cytosol)
   Genes: serS

6. Tryptophanyl-tRNA synthetase, EC 6.1.1.2
   ATP + tRNA(Trp) + L-Tryptophan + 0.00449841 Pseudo-metabolite representing the preotein pool -> AMP + Diphosphate + L-Tryptophanyl-tRNA(Trp)  (cytosol)
   Genes: trpS and cgtRNA_3546

7. tyrosyl-tRNA synthetase, EC 6.1.1.1
   ATP + tRNA(Tyr) + L-Tyrosine + 0.00436962 Pseudo-metabolite representing the preotein pool -> AMP + Diphosphate + L-Tyrosyl-tRNA(Tyr)  (cytosol)
   Genes: tyrS and cgtRNA_3542

Subsystem: tRNA charging